Beta oxidation of odd-chain fatty acids (mitochondrial) in Homo sapiens
Subsystem of Generic genome-scale metabolic model of Homo sapiens (saracardoso/Metabolic_Models), a genome-scale metabolic model of Homo sapiens. It holds 38 reactions and 12 genes.

1. Medium-Chain Acyl Coenzyme A Dehydrogenase (HMR_3170), EC 1.3.8.7, 1.3.8.8, 1.3.8.9, 1.3.99.-
   FAD + heneicosanoyl-CoA -> (2E)-heneicosenoyl-CoA + FADH2  (mitochondria)
   Genes: ACADVL or ACADL or ACADM or ACAD9

2. Enoyl Coenzyme A Hydratase (HMR_3171), EC 4.2.1.17
   (2E)-heneicosenoyl-CoA + H2O -> 3-hydroxyheneicosanoyl-CoA  (mitochondria)
   Genes: HADHA and EHHADH and ECHS1

3. 3-Hydroxyacyl Coenzyme A Dehydrogenase (HMR_3172), EC 1.1.1.35, 1.1.1.211
   3-hydroxyheneicosanoyl-CoA + NAD+ -> 3-oxoheneicosanoyl-CoA + H+ + NADH  (mitochondria)
   Genes: HSD17B10 and HADHA and HADH

4. Acetyl Coenzyme A C-Acyltransferase (HMR_3173), EC 2.3.1.16, 1.1.1.211
   3-oxoheneicosanoyl-CoA + CoA -> acetyl-CoA + nonadecanoyl-CoA  (mitochondria)
   Genes: HADHA and HADHB and ACAA2

5. Medium-Chain Acyl Coenzyme A Dehydrogenase (HMR_3174), EC 1.3.8.7, 1.3.8.8, 1.3.8.9, 1.3.99.-
   FAD + nonadecanoyl-CoA -> (2E)-nonadecenoyl-CoA + FADH2  (mitochondria)
   Genes: ACADVL or ACADL or ACADM or ACAD9

6. Enoyl Coenzyme A Hydratase (HMR_3175), EC 4.2.1.17
   (2E)-nonadecenoyl-CoA + H2O -> 3-hydroxynonadecanoyl-CoA  (mitochondria)
   Genes: HADHA and EHHADH and ECHS1

7. 3-Hydroxyacyl Coenzyme A Dehydrogenase (HMR_3176), EC 1.1.1.35, 1.1.1.211
   3-hydroxynonadecanoyl-CoA + NAD+ -> 3-oxononadecanoyl-CoA + H+ + NADH  (mitochondria)
   Genes: HSD17B10 and HADHA and HADH

8. Acetyl Coenzyme A C-Acyltransferase (HMR_3177), EC 2.3.1.16, 1.1.1.211
   3-oxononadecanoyl-CoA + CoA -> acetyl-CoA + heptadecanoyl-CoA  (mitochondria)
   Genes: HADHA and HADHB and ACAA2

9. Medium-Chain Acyl Coenzyme A Dehydrogenase (HMR_3178), EC 1.3.8.7, 1.3.8.8, 1.3.8.9, 1.3.99.-
   FAD + heptadecanoyl-CoA -> (2E)-heptadecenoyl-CoA + FADH2  (mitochondria)
   Genes: ACADVL or ACADL or ACADM or ACAD9

10. Enoyl Coenzyme A Hydratase (HMR_3179), EC 4.2.1.17
   (2E)-heptadecenoyl-CoA + H2O -> 3-hydroxyheptadecanoyl-CoA  (mitochondria)
   Genes: HADHA and EHHADH and ECHS1

11. 3-Hydroxyacyl Coenzyme A Dehydrogenase (HMR_3180), EC 1.1.1.35, 1.1.1.211
   3-hydroxyheptadecanoyl-CoA + NAD+ -> 3-oxoheptadecanoyl-CoA + H+ + NADH  (mitochondria)
   Genes: HSD17B10 and HADHA and HADH

12. Acetyl Coenzyme A C-Acyltransferase (HMR_3181), EC 2.3.1.16, 1.1.1.211
   3-oxoheptadecanoyl-CoA + CoA -> acetyl-CoA + pentadecanoyl-CoA  (mitochondria)
   Genes: HADHA and HADHB and ACAA2

13. Medium-Chain Acyl Coenzyme A Dehydrogenase (HMR_3182), EC 1.3.8.7, 1.3.8.8, 1.3.8.9, 1.3.99.-
   FAD + pentadecanoyl-CoA -> (2E)-pentadecenoyl-CoA + FADH2  (mitochondria)
   Genes: ACADVL or ACADL or ACADM or ACAD9

14. Enoyl Coenzyme A Hydratase (HMR_3183), EC 4.2.1.17
   (2E)-pentadecenoyl-CoA + H2O -> 3-hydroxypentadecanoyl-CoA  (mitochondria)
   Genes: HADHA and EHHADH and ECHS1

15. 3-Hydroxyacyl Coenzyme A Dehydrogenase (HMR_3184), EC 1.1.1.35, 1.1.1.211
   3-hydroxypentadecanoyl-CoA + NAD+ -> 3-oxopentadecanoyl-CoA + H+ + NADH  (mitochondria)
   Genes: HSD17B10 and HADHA and HADH

16. Acetyl Coenzyme A C-Acyltransferase (HMR_3185), EC 2.3.1.16, 1.1.1.211
   3-oxopentadecanoyl-CoA + CoA -> acetyl-CoA + tridecanoyl-CoA  (mitochondria)
   Genes: HADHA and HADHB and ACAA2

17. Medium-Chain Acyl Coenzyme A Dehydrogenase (HMR_3186), EC 1.3.8.7, 1.3.8.8, 1.3.8.9, 1.3.99.-
   FAD + tridecanoyl-CoA -> (2E)-tridecenoyl-CoA + FADH2  (mitochondria)
   Genes: ACADVL or ACADL or ACADM or ACAD9

18. Enoyl Coenzyme A Hydratase (HMR_3187), EC 4.2.1.17
   (2E)-tridecenoyl-CoA + H2O -> 3-hydroxytridecanoyl-CoA  (mitochondria)
   Genes: HADHA and EHHADH and ECHS1

19. 3-Hydroxyacyl Coenzyme A Dehydrogenase (HMR_3188), EC 1.1.1.35, 1.1.1.211
   3-hydroxytridecanoyl-CoA + NAD+ -> 3-oxotridecanoyl-CoA + H+ + NADH  (mitochondria)
   Genes: HSD17B10 and HADHA and HADH

20. Acetyl Coenzyme A C-Acyltransferase (HMR_3189), EC 2.3.1.16, 1.1.1.211
   3-oxotridecanoyl-CoA + CoA -> acetyl-CoA + undecanoyl-CoA  (mitochondria)
   Genes: HADHA and HADHB and ACAA2

21. Medium-Chain Acyl Coenzyme A Dehydrogenase (HMR_3190), EC 1.3.8.7, 1.3.99.-
   FAD + undecanoyl-CoA -> (2E)-undecenoyl-CoA + FADH2  (mitochondria)
   Genes: ACADM or ACAD9

22. Enoyl Coenzyme A Hydratase (HMR_3191), EC 4.2.1.17
   (2E)-undecenoyl-CoA + H2O -> 3-hydroxyundecanoyl-CoA  (mitochondria)
   Genes: HADHA and EHHADH and ECHS1

23. 3-Hydroxyacyl Coenzyme A Dehydrogenase (HMR_3192), EC 1.1.1.35, 1.1.1.211
   3-hydroxyundecanoyl-CoA + NAD+ -> 3-oxoundecanoyl-CoA + H+ + NADH  (mitochondria)
   Genes: HSD17B10 and HADHA and HADH

24. Acetyl Coenzyme A C-Acyltransferase (HMR_3193), EC 2.3.1.16, 1.1.1.211
   3-oxoundecanoyl-CoA + CoA -> acetyl-CoA + nonanoyl-CoA  (mitochondria)
   Genes: HADHA and HADHB and ACAA2

25. Medium-Chain Acyl Coenzyme A Dehydrogenase (HMR_3194), EC 1.3.8.7, 1.3.99.-
   FAD + nonanoyl-CoA -> (2E)-nonenoyl-CoA + FADH2  (mitochondria)
   Genes: ACADM or ACAD9

26. Enoyl Coenzyme A Hydratase (HMR_3195), EC 4.2.1.17
   (2E)-nonenoyl-CoA + H2O -> 3-hydroxynonanoyl-CoA  (mitochondria)
   Genes: HADHA and EHHADH and ECHS1

27. 3-Hydroxyacyl Coenzyme A Dehydrogenase (HMR_3196), EC 1.1.1.35, 1.1.1.211
   3-hydroxynonanoyl-CoA + NAD+ -> 3-oxononanoyl-CoA + H+ + NADH  (mitochondria)
   Genes: HSD17B10 and HADHA and HADH

28. Acetyl Coenzyme A C-Acyltransferase (HMR_3197), EC 2.3.1.16, 1.1.1.211
   3-oxononanoyl-CoA + CoA -> acetyl-CoA + heptanoyl-CoA  (mitochondria)
   Genes: HADHA and HADHB and ACAA2

29. Medium-Chain Acyl Coenzyme A Dehydrogenase (HMR_3198), EC 1.3.8.7, 1.3.99.-
   FAD + heptanoyl-CoA -> (2E)-heptenoyl-CoA + FADH2  (mitochondria)
   Genes: ACADM or ACAD9

30. Enoyl Coenzyme A Hydratase (HMR_3199), EC 4.2.1.17
   (2E)-heptenoyl-CoA + H2O -> 3-hydroxyheptanoyl-CoA  (mitochondria)
   Genes: HADHA and EHHADH and ECHS1

31. 3-Hydroxyacyl Coenzyme A Dehydrogenase (HMR_3200), EC 1.1.1.35, 1.1.1.211
   3-hydroxyheptanoyl-CoA + NAD+ -> 3-oxoheptanoyl-CoA + H+ + NADH  (mitochondria)
   Genes: HSD17B10 and HADHA and HADH

32. Acetyl Coenzyme A C-Acyltransferase (HMR_3201), EC 2.3.1.16, 1.1.1.211
   3-oxoheptanoyl-CoA + CoA -> acetyl-CoA + pentanoyl-CoA  (mitochondria)
   Genes: HADHA and HADHB and ACAA2

33. 2-Methyl-Branched-Chain-Enoyl Coenzyme A Reductase (HMR_3202), EC 1.3.8.5
   FAD + pentanoyl-CoA -> (2E)-pentenoyl-CoA + FADH2  (mitochondria)
   Genes: ACADSB

34. Enoyl Coenzyme A Hydratase (HMR_3203), EC 4.2.1.17
   (2E)-pentenoyl-CoA + H2O -> 3-hydroxypentanoyl-CoA  (mitochondria)
   Genes: HADHA and EHHADH and ECHS1

35. 3-Hydroxyacyl Coenzyme A Dehydrogenase (HMR_3204), EC 1.1.1.35, 1.1.1.211
   3-hydroxypentanoyl-CoA + NAD+ -> 3-oxopentanoyl-CoA + H+ + NADH  (mitochondria)
   Genes: HSD17B10 and HADHA and HADH

36. Acetyl Coenzyme A C-Acyltransferase (HMR_3205), EC 2.3.1.16, 1.1.1.211
   3-oxopentanoyl-CoA + CoA -> acetyl-CoA + propanoyl-CoA  (mitochondria)
   Genes: HADHA and HADHB and ACAA2

37. HMR 3396 (HMR_3396)
   (10Z)-heptadecenoyl-CoA + 7 CoA + 6 FAD + 7 H2O + 7 NAD+ -> 7 acetyl-CoA + 6 FADH2 + 7 H+ + 7 NADH + propanoyl-CoA  (mitochondria)

38. HMR 3397 (HMR_3397)
   9-heptadecenoyl-CoA + 7 CoA + 6 FAD + 7 H2O + 7 NAD+ -> 7 acetyl-CoA + 6 FADH2 + 7 H+ + 7 NADH + propanoyl-CoA  (mitochondria)

Genes: ACADVL, ACADL, ACADM, ACAD9, HADHA, EHHADH, ECHS1, HSD17B10, HADH, HADHB, ACAA2, ACADSB